phenylalanine degradation, tyrosinen metabolism in an organism or community that the file does not name
Subsystem of new_model_v2 (LewisLabUCSD/celegans_reconciliation), a genome-scale metabolic model of an organism or community that the file does not name. It holds 4 reactions and 3 genes.

reaction | equation | compartment | EC | gene rule | PMID
HGNTOR_c: Homogentisate 1,2-dioxygenase | O2 + Homogentisate -> H+ + 4-Maleylacetoacetate | cytosol | 1.13.11.5 | W06D4.1 | -
MACACI_c: Maleylacetoacetate isomerase | 4-Maleylacetoacetate <-> 4-Fumarylacetoacetate | cytosol | 5.2.1.2 | K08F4.72 | -
FUMAC_c: Fumarylacetoacetase | H2O + 4-Fumarylacetoacetate <-> H+ + Fumarate + Acetoacetate | cytosol | 3.7.1.2 | K10C2.4 | -
HGNTOR_n: Homogentisate 1,2-dioxygenase | Homogentisate + O2 -> 4-Maleylacetoacetate + H+ | nucleus | 1.13.11.5 | W06D4.1 | -

Genes: K10C2.4, K08F4.72, W06D4.1